EMBL GEMs Ruminococcus torques ATCC 27756: Membrane Metabolism
Organism: Ruminococcus torques ATCC 27756
9 reactions.
The model file names no subsystems; reactions are grouped by the subsystem or pathway that their identifiers have in BiGG, VMH, KEGG or MetaCyc, so a group may be only a fragment of its pathway.

1. FASm220
   3 H+ + (S)-Methylmalonyl-CoA + 2 NADPH + Arachidic acid -> CO2 + CoA + H2O + 2 NADP+ + Methyl behenic acid  (cytosol)

2. FASm240
   3 H+ + (S)-Methylmalonyl-CoA + 2 NADPH + Methyl behenic acid -> CO2 + CoA + H2O + 2 NADP+ + Dimethyl lignoceric acid  (cytosol)

3. FASm260
   3 H+ + (S)-Methylmalonyl-CoA + 2 NADPH + Dimethyl lignoceric acid -> CO2 + CoA + H2O + 2 NADP+ + Tri-methyl hexacosanoate  (cytosol)

4. FASm280
   3 H+ + (S)-Methylmalonyl-CoA + 2 NADPH + Tri-methyl hexacosanoate -> CO2 + CoA + H2O + 2 NADP+ + Tetra-methyl octacosanoate  (cytosol)

5. PDIMAS
   2 H+ + 2 Tetra-methyl octacosanoate + Phthiocerol A -> 2 H2O + Phthiocerol dimycocerosate A (Mtb)  (cytosol)

6. PREPTHS
   14 H+ + 2 Malonyl-CoA + 2 (S)-Methylmalonyl-CoA + 10 NADPH + Eicosanoyl-ACP (n-C20:0) -> 2 CO2 + 4 CoA + 5 H2O + 10 NADP+ + Phthiocerol precursor bound ACP  (cytosol)

7. PREPHACPH
   H2O + Phthiocerol precursor bound ACP -> Acyl carrier protein + H+ + Phthiocerol precursor  (cytosol)

8. PHTHDLS
   H+ + Phthiocerol precursor -> CO2 + Phthiodolone  (cytosol)

9. PHTHS
   S-Adenosyl-L-methionine + NADPH + Phthiodolone -> S-Adenosyl-L-homocysteine + NADP+ + Phthiocerol A  (cytosol)